One subsystem of AGORA2 Lachnospiraceae bacterium sp 5 1 63FAA, a genome-scale metabolic model of Lachnospiraceae bacterium sp 5 1 63FAA, version 2.01: 9 reactions and 7 genes.
Reactions are grouped by the subsystem they have in other AGORA2 strains.

reaction | equation | compartment | EC | gene rule | PMID
Glycolaldehyde Dehydrogenase | glycolaldehyde + H2O + NAD+ => glycolate + 2 H+ + NADH | cytoplasm | 1.2.1.21 | - | -
Glycolate oxidase | glycolate + O2 => glyoxylate + Hydrogen peroxide | cytoplasm | 1.1.3.15 | 658089.3.peg.2505 | -
Glyoxylate Oxidase | glyoxylate + H2O + NAD+ => 2 H+ + NADH + oxalate(2-) | cytoplasm | - | 658089.3.peg.1133 or 658089.3.peg.1460 | -
Glycolate oxidase | glycolate + Ubiquinone-8 => glyoxylate + Ubiquinol-8 | cytoplasm | 1.1.3.15 | 658089.3.peg.2505 | -
Glycolate oxidase | glycolate + Menaquinone 8 => glyoxylate + Menaquinol 8 | cytoplasm | 1.1.3.15 | 658089.3.peg.2505 | -
Glycolate oxidase | 2-Demethylmenaquinone 8 + glycolate => 2-Demethylmenaquinol 8 + glyoxylate | cytoplasm | 1.1.3.15 | 658089.3.peg.2505 | -
lacaldehyde reductase (S-propane-1,2-diol forming) | H+ + (S)-lactaldehyde + NADH <=> (S)-propane-1,2-diol + NAD+ | cytoplasm | 1.1.1.77 | 658089.3.peg.540 | -
Phosphoglycolate Phosphatase | 2-phosphonatoglycolate(3-) + H2O => glycolate + phosphate | cytoplasm | 3.1.3.18 | 658089.3.peg.2151 | -
L(+)-tartrate dehydratase | L-tartrate => H2O + Oxaloacetate | cytoplasm | 4.2.1.32 | 658089.3.peg.2611 and 658089.3.peg.2612 | -

Genes: 658089.3.peg.1133, 658089.3.peg.1460, 658089.3.peg.2505, 658089.3.peg.540, 658089.3.peg.2151, 658089.3.peg.2611, 658089.3.peg.2612

Subsystem: Glyoxylate and dicarboxylate metabolism